Pathway: Fatty acid metabolism - Microbacterium azadirachtae
KEGG pathway maza01212
Organism: Microbacterium azadirachtae (Prokaryotes > Bacteria > Actinomycetota > Microbacterium)
Projected from a reference pathway through KEGG orthologs, so not all of it need apply to this organism.
Class: Pathway map

[beta-Oxidation (module M00087, partly present)]
Step 1: Palmitoyl-CoA => trans-Hexadec-2-enoyl-CoA. Palmitoyl-CoA + FAD <=> trans-Hexadec-2-enoyl-CoA + FADH2 (R01279, EC 1.3.3.6, 1.3.8.7). Catalysed by acyl-CoA oxidase: NFX31_01890; acyl-CoA dehydrogenase: NFX31_01835.
Step 2: trans-Hexadec-2-enoyl-CoA <=> (S)-3-Hydroxyhexadecanoyl-CoA. (S)-3-Hydroxyhexadecanoyl-CoA <=> trans-Hexadec-2-enoyl-CoA + H2O (R04738, EC 4.2.1.17). Catalysed by enoyl-CoA hydratase: NFX31_14865.
Step 3: (S)-3-Hydroxyhexadecanoyl-CoA <=> 3-Oxopalmitoyl-CoA. Reaction R04737. No gene is listed for this step.
Step 4: 3-Oxopalmitoyl-CoA <=> Tetradecanoyl-CoA + Acetyl-CoA. Tetradecanoyl-CoA + Acetyl-CoA <=> CoA + 3-Oxopalmitoyl-CoA (R03991, EC 2.3.1.16). Catalysed by acetyl-CoA acyltransferase: NFX31_03185, NFX31_09070.
Step 5: Tetradecanoyl-CoA => trans-Tetradec-2-enoyl-CoA. Tetradecanoyl-CoA + FAD <=> trans-Tetradec-2-enoyl-CoA + FADH2 (R03990, EC 1.3.3.6, 1.3.8.7). Catalysed by acyl-CoA oxidase: NFX31_01890; acyl-CoA dehydrogenase: NFX31_01835.
Step 6: trans-Tetradec-2-enoyl-CoA <=> (S)-3-Hydroxytetradecanoyl-CoA. (S)-3-Hydroxytetradecanoyl-CoA <=> trans-Tetradec-2-enoyl-CoA + H2O (R04740, EC 4.2.1.17). Catalysed by enoyl-CoA hydratase: NFX31_14865.
Step 7: (S)-3-Hydroxytetradecanoyl-CoA <=> 3-Oxotetradecanoyl-CoA. Reaction R04739. No gene is listed for this step.
Step 8: 3-Oxotetradecanoyl-CoA <=> Lauroyl-CoA + Acetyl-CoA. Lauroyl-CoA + Acetyl-CoA <=> CoA + 3-Oxotetradecanoyl-CoA (R03858, EC 2.3.1.16). Catalysed by acetyl-CoA acyltransferase: NFX31_03185, NFX31_09070.
Step 9: Lauroyl-CoA => 2-trans-Dodecenoyl-CoA. Lauroyl-CoA + FAD <=> 2-trans-Dodecenoyl-CoA + FADH2 (R03857, EC 1.3.3.6, 1.3.8.7). Catalysed by acyl-CoA oxidase: NFX31_01890; acyl-CoA dehydrogenase: NFX31_01835.
Step 10: 2-trans-Dodecenoyl-CoA <=> (S)-3-Hydroxydodecanoyl-CoA. (S)-3-Hydroxydodecanoyl-CoA <=> 2-trans-Dodecenoyl-CoA + H2O (R04170, EC 4.2.1.17). Catalysed by enoyl-CoA hydratase: NFX31_14865.
Step 11: (S)-3-Hydroxydodecanoyl-CoA <=> 3-Oxododecanoyl-CoA. Reaction R04741. No gene is listed for this step.
Step 12: 3-Oxododecanoyl-CoA <=> Decanoyl-CoA + Acetyl-CoA. Decanoyl-CoA + Acetyl-CoA <=> CoA + 3-Oxododecanoyl-CoA (R04742, EC 2.3.1.16). Catalysed by acetyl-CoA acyltransferase: NFX31_03185, NFX31_09070.
Step 13: Decanoyl-CoA => trans-Dec-2-enoyl-CoA. Decanoyl-CoA + FAD <=> trans-Dec-2-enoyl-CoA + FADH2 (R04754, EC 1.3.3.6, 1.3.8.7). Catalysed by acyl-CoA oxidase: NFX31_01890; acyl-CoA dehydrogenase: NFX31_01835.
Step 14: trans-Dec-2-enoyl-CoA <=> (S)-Hydroxydecanoyl-CoA. (S)-Hydroxydecanoyl-CoA <=> trans-Dec-2-enoyl-CoA + H2O (R04744, EC 4.2.1.17). Catalysed by enoyl-CoA hydratase: NFX31_14865.
Step 15: (S)-Hydroxydecanoyl-CoA <=> 3-Oxodecanoyl-CoA. Reaction R04743. No gene is listed for this step.
Step 16: 3-Oxodecanoyl-CoA <=> Octanoyl-CoA + Acetyl-CoA. Octanoyl-CoA + Acetyl-CoA <=> CoA + 3-Oxodecanoyl-CoA (R03778, EC 2.3.1.16). Catalysed by acetyl-CoA acyltransferase: NFX31_03185, NFX31_09070.
Step 17: Octanoyl-CoA => trans-Oct-2-enoyl-CoA. Octanoyl-CoA + FAD <=> trans-Oct-2-enoyl-CoA + FADH2 (R03777, EC 1.3.3.6, 1.3.8.7). Catalysed by acyl-CoA oxidase: NFX31_01890; acyl-CoA dehydrogenase: NFX31_01835.
Step 18: trans-Oct-2-enoyl-CoA <=> (S)-3-Hydroxyoctanoyl-CoA. (S)-3-Hydroxyoctanoyl-CoA <=> trans-Oct-2-enoyl-CoA + H2O (R04746, EC 4.2.1.17). Catalysed by enoyl-CoA hydratase: NFX31_14865.
Step 19: (S)-3-Hydroxyoctanoyl-CoA <=> 3-Oxooctanoyl-CoA. Reaction R04745. No gene is listed for this step.
Step 20: 3-Oxooctanoyl-CoA <=> Hexanoyl-CoA + Acetyl-CoA. Hexanoyl-CoA + Acetyl-CoA <=> CoA + 3-Oxooctanoyl-CoA (R04747, EC 2.3.1.16). Catalysed by acetyl-CoA acyltransferase: NFX31_03185, NFX31_09070.
Step 21: Hexanoyl-CoA => trans-Hex-2-enoyl-CoA. Hexanoyl-CoA + FAD <=> trans-Hex-2-enoyl-CoA + FADH2 (R04751, EC 1.3.3.6, 1.3.8.7). Catalysed by acyl-CoA oxidase: NFX31_01890; acyl-CoA dehydrogenase: NFX31_01835.
Step 22: trans-Hex-2-enoyl-CoA <=> (S)-Hydroxyhexanoyl-CoA. (S)-Hydroxyhexanoyl-CoA <=> trans-Hex-2-enoyl-CoA + H2O (R04749, EC 4.2.1.17). Catalysed by enoyl-CoA hydratase: NFX31_14865.
Step 23: (S)-Hydroxyhexanoyl-CoA <=> 3-Oxohexanoyl-CoA. Reaction R04748. No gene is listed for this step.
Step 24: 3-Oxohexanoyl-CoA <=> Butanoyl-CoA + Acetyl-CoA. Acetyl-CoA + Butanoyl-CoA <=> CoA + 3-Oxohexanoyl-CoA (R01177, EC 2.3.1.16, 2.3.1.9). Catalysed by acetyl-CoA C-acetyltransferase: NFX31_10125; acetyl-CoA acyltransferase: NFX31_03185, NFX31_09070.
Step 25: Butanoyl-CoA <=> Crotonoyl-CoA. Butanoyl-CoA + FAD <=> FADH2 + Crotonoyl-CoA (R01175, EC 1.3.3.6, 1.3.8.7). Catalysed by acyl-CoA oxidase: NFX31_01890; acyl-CoA dehydrogenase: NFX31_01835.
Step 26: Crotonoyl-CoA <=> (S)-3-Hydroxybutanoyl-CoA. (S)-3-Hydroxybutanoyl-CoA <=> Crotonoyl-CoA + H2O (R03026, EC 4.2.1.17). Catalysed by enoyl-CoA hydratase: NFX31_14865.
Step 27: (S)-3-Hydroxybutanoyl-CoA <=> Acetoacetyl-CoA. Reaction R01975. No gene is listed for this step.
Step 28: Acetoacetyl-CoA <=> Acetyl-CoA. 2 Acetyl-CoA <=> CoA + Acetoacetyl-CoA (R00238, EC 2.3.1.16, 2.3.1.9). Catalysed by acetyl-CoA C-acetyltransferase: NFX31_10125; acetyl-CoA acyltransferase: NFX31_03185, NFX31_09070.

[Fatty acid biosynthesis, initiation (module M00082, partly present)]
Step 1: Acetyl-CoA => Malonyl-CoA. ATP + Acetyl-CoA + HCO3- <=> ADP + Orthophosphate + Malonyl-CoA (R00742, EC 6.4.1.2). Catalysed by acetyl-CoA/propionyl-CoA/long-chain acyl-CoA carboxylase, biotin carboxylase, biotin carboxyl carrier protein: NFX31_05125.
Step 2: Malonyl-CoA => Malonyl-[acyl-carrier protein]. Malonyl-CoA + Acyl-carrier protein <=> CoA + Malonyl-[acyl-carrier protein] (R01626, EC 2.3.1.39). Catalysed by [acyl-carrier-protein] S-malonyltransferase: NFX31_09390.
Step 3: From the substrate of step 1: Acetyl-CoA => Acetyl-[acyl-carrier protein]. Reaction R01624. No gene is listed for this step.
Step 4: Acetyl-[acyl-carrier protein] + Malonyl-[acyl-carrier protein] => Acetoacetyl-[acp]. Acetyl-[acyl-carrier protein] + Malonyl-[acyl-carrier protein] <=> Acetoacetyl-[acp] + CO2 + Acyl-carrier protein (R04355, EC 2.3.1.179). Catalysed by 3-oxoacyl-[acyl-carrier-protein] synthase II: NFX31_01280, NFX31_04635, NFX31_09405.
- Alternative to steps 3-4: Acetyl-CoA + Malonyl-[acyl-carrier protein] => Acetoacetyl-[acp]. Acetyl-CoA + Malonyl-[acyl-carrier protein] <=> Acetoacetyl-[acp] + CoA + CO2 (R10707, EC 2.3.1.180). Catalysed by 3-oxoacyl-[acyl-carrier-protein] synthase III: NFX31_09180, NFX31_09395.

[Further reactions]
- Acetoacetyl-[acp] => (3R)-3-Hydroxybutanoyl-[acyl-carrier protein]. (3R)-3-Hydroxybutanoyl-[acyl-carrier protein] + NADP+ <=> Acetoacetyl-[acp] + NADPH + H+ (R04533, EC 1.1.1.100). Catalysed by 3-oxoacyl-[acyl-carrier protein] reductase: NFX31_08210, NFX31_11730.
- Butyryl-[acp] + Malonyl-[acyl-carrier protein] => 3-Oxohexanoyl-[acp]. Butyryl-[acp] + Malonyl-[acyl-carrier protein] <=> 3-Oxohexanoyl-[acp] + CO2 + Acyl-carrier protein (R04952, EC 2.3.1.179). Catalysed by 3-oxoacyl-[acyl-carrier-protein] synthase II: NFX31_01280, NFX31_04635, NFX31_09405.
- 3-Oxohexanoyl-[acp] => (3R)-3-Hydroxyhexanoyl-[acyl-carrier protein]. (3R)-3-Hydroxyhexanoyl-[acyl-carrier protein] + NADP+ <=> 3-Oxohexanoyl-[acp] + NADPH + H+ (R04953, EC 1.1.1.100). Catalysed by 3-oxoacyl-[acyl-carrier protein] reductase: NFX31_08210, NFX31_11730.
- Hexanoyl-[acp] + Malonyl-[acyl-carrier protein] => 3-Oxooctanoyl-[acp]. Hexanoyl-[acp] + Malonyl-[acyl-carrier protein] <=> 3-Oxooctanoyl-[acp] + CO2 + Acyl-carrier protein (R04957, EC 2.3.1.179). Catalysed by 3-oxoacyl-[acyl-carrier-protein] synthase II: NFX31_01280, NFX31_04635, NFX31_09405.
- 3-Oxooctanoyl-[acp] => (3R)-3-Hydroxyoctanoyl-[acyl-carrier protein]. (3R)-3-Hydroxyoctanoyl-[acyl-carrier protein] + NADP+ <=> 3-Oxooctanoyl-[acp] + NADPH + H+ (R04536, EC 1.1.1.100). Catalysed by 3-oxoacyl-[acyl-carrier protein] reductase: NFX31_08210, NFX31_11730.
- Octanoyl-[acp] + Malonyl-[acyl-carrier protein] => 3-Oxodecanoyl-[acp]. Octanoyl-[acp] + Malonyl-[acyl-carrier protein] <=> 3-Oxodecanoyl-[acp] + CO2 + Acyl-carrier protein (R04960, EC 2.3.1.179). Catalysed by 3-oxoacyl-[acyl-carrier-protein] synthase II: NFX31_01280, NFX31_04635, NFX31_09405.
- 3-Oxodecanoyl-[acp] => (3R)-3-Hydroxydecanoyl-[acyl-carrier protein]. (3R)-3-Hydroxydecanoyl-[acyl-carrier protein] + NADP+ <=> 3-Oxodecanoyl-[acp] + NADPH (R04534, EC 1.1.1.100). Catalysed by 3-oxoacyl-[acyl-carrier protein] reductase: NFX31_08210, NFX31_11730.
- Decanoyl-[acp] + Malonyl-[acyl-carrier protein] => 3-Oxododecanoyl-[acp]. Decanoyl-[acp] + Malonyl-[acyl-carrier protein] <=> 3-Oxododecanoyl-[acp] + CO2 + Acyl-carrier protein (R04963, EC 2.3.1.179). Catalysed by 3-oxoacyl-[acyl-carrier-protein] synthase II: NFX31_01280, NFX31_04635, NFX31_09405.
- 3-Oxododecanoyl-[acp] => (3R)-3-Hydroxydodecanoyl-[acyl-carrier protein]. (3R)-3-Hydroxydodecanoyl-[acyl-carrier protein] + NADP+ <=> 3-Oxododecanoyl-[acp] + NADPH + H+ (R04964, EC 1.1.1.100). Catalysed by 3-oxoacyl-[acyl-carrier protein] reductase: NFX31_08210, NFX31_11730.
- Dodecanoyl-[acyl-carrier protein] + Malonyl-[acyl-carrier protein] => 3-Oxotetradecanoyl-[acp]. Dodecanoyl-[acyl-carrier protein] + Malonyl-[acyl-carrier protein] <=> 3-Oxotetradecanoyl-[acp] + CO2 + Acyl-carrier protein (R04726, EC 2.3.1.179). Catalysed by 3-oxoacyl-[acyl-carrier-protein] synthase II: NFX31_01280, NFX31_04635, NFX31_09405.
- 3-Oxotetradecanoyl-[acp] => (3R)-3-Hydroxytetradecanoyl-[acyl-carrier protein]. (3R)-3-Hydroxytetradecanoyl-[acyl-carrier protein] + NADP+ <=> 3-Oxotetradecanoyl-[acp] + NADPH + H+ (R04566, EC 1.1.1.100). Catalysed by 3-oxoacyl-[acyl-carrier protein] reductase: NFX31_08210, NFX31_11730.
- Tetradecanoyl-[acp] + Malonyl-[acyl-carrier protein] => 3-Oxohexadecanoyl-[acp]. Tetradecanoyl-[acp] + Malonyl-[acyl-carrier protein] <=> 3-Oxohexadecanoyl-[acp] + CO2 + Acyl-carrier protein (R04968, EC 2.3.1.179). Catalysed by 3-oxoacyl-[acyl-carrier-protein] synthase II: NFX31_01280, NFX31_04635, NFX31_09405.
- 3-Oxohexadecanoyl-[acp] => (3R)-3-Hydroxypalmitoyl-[acyl-carrier protein]. (3R)-3-Hydroxypalmitoyl-[acyl-carrier protein] + NADP+ <=> 3-Oxohexadecanoyl-[acp] + NADPH + H+ (R04543, EC 1.1.1.100). Catalysed by 3-oxoacyl-[acyl-carrier protein] reductase: NFX31_08210, NFX31_11730.
- (6Z,9Z,12Z,15Z,18Z,21Z)-Tetracosahexaenoyl-CoA => (2E,6Z,9Z,12Z,15Z,18Z,21Z)-Tetracosaheptaenoyl-CoA. (6Z,9Z,12Z,15Z,18Z,21Z)-Tetracosahexaenoyl-CoA + Oxygen <=> (2E,6Z,9Z,12Z,15Z,18Z,21Z)-Tetracosaheptaenoyl-CoA + Hydrogen peroxide (R07934, EC 1.3.3.6). Catalysed by acyl-CoA oxidase: NFX31_01890.
- (6Z,9Z,12Z,15Z,18Z)-Tetracosapentaenoyl-CoA => (2E,6Z,9Z,12Z,15Z,18Z)-Tetracosahexaenoyl-CoA. (6Z,9Z,12Z,15Z,18Z)-Tetracosapentaenoyl-CoA + Oxygen <=> (2E,6Z,9Z,12Z,15Z,18Z)-Tetracosahexaenoyl-CoA + Hydrogen peroxide (R07950, EC 1.3.3.6). Catalysed by acyl-CoA oxidase: NFX31_01890.
- Hexadecanoic acid => Palmitoyl-CoA. ATP + Hexadecanoic acid + CoA <=> AMP + Palmitoyl-CoA + Diphosphate (R01280, EC 6.2.1.3). Catalysed by long-chain-fatty-acid---CoA ligase: NFX31_06730, NFX31_09700.
- Hexadecanoyl-[acp] => 3-Oxostearoyl-[acp]. Hexadecanoyl-[acp] + Malonyl-[acyl-carrier protein] <=> 3-Oxostearoyl-[acp] + Acyl-carrier protein + CO2 (R07762, EC 2.3.1.179). Catalysed by 3-oxoacyl-[acyl-carrier-protein] synthase II: NFX31_01280, NFX31_04635, NFX31_09405.
- 3-Oxostearoyl-[acp] => (3R)-3-Hydroxyoctadecanoyl-[acyl-carrier protein]. 3-Oxostearoyl-[acp] + NADPH + H+ <=> (3R)-3-Hydroxyoctadecanoyl-[acyl-carrier protein] + NADP+ (R07763, EC 1.1.1.100). Catalysed by 3-oxoacyl-[acyl-carrier protein] reductase: NFX31_08210, NFX31_11730.

[Modules complete in this genome]
- beta-Oxidation, acyl-CoA synthesis (M00086)
